One subsystem of 195.2559 (emmamglass/ProbioticsAndWomensHealth), a genome-scale metabolic model of Campylobacter coli: 5 reactions and 1 gene.
The model file names no subsystems; reactions are grouped by the subsystem or pathway that their identifiers have in BiGG, VMH, KEGG or MetaCyc, so a group may be only a fragment of its pathway.
The model names genes by KEGG entries, such as xba:C7S18_18470. These are probably homologs, not this organism's own genes.

- trans-4-Carboxymethylenebut-2-en-4-olide + H2O <=> Maleylacetate + H+ in the cytosol. 4-carboxymethylenebut-2-en-4-olide lactonohydrolase (EC 3.1.1.45), encoded by xba:C7S18_18470.
- 4-Carboxymethylenebut-2-en-4-olide + H2O <=> H+ + Maleylacetate in the cytosol. 4-Carboxymethylenebut-2-en-4-olide lactonohydrolase (EC 3.1.1.45), encoded by xba:C7S18_18470.
- 2,5-Dichloro-carboxymethylenebut-2-en-4-olide + H2O => 2,5-Dichloro-4-oxohex-2-enedioate + H+ in the cytosol. 4-carboxymethylenebut-2-en-4-olide lactonohydrolase (EC 3.1.1.45), encoded by xba:C7S18_18470.
- 2,3,5-Trichlorodienelactone + H2O => 2,3,5-Trichloromaleylacetate + H+ in the cytosol. 2,3,5-trichlorodienelactone lactonohydrolase (EC 3.1.1.45), encoded by xba:C7S18_18470.
- Protoanemonin + H2O <=> cis-Acetylacrylate + H+ in the cytosol. Protoanemonin lactonohydrolase (EC 3.1.1.45), encoded by xba:C7S18_18470.

Subsystem: Chlorocyclohexane and chlorobenzene degradation